1496.3129.PATRIC.KEGGprot.bhi (csbl/cdifficile_diet_interactions): Chlorocyclohexane and chlorobenzene degradation
Organism: an organism or community that the file does not name
7 reactions and 4 genes.
The model file names no subsystems; reactions are grouped by the subsystem or pathway that their identifiers have in BiGG, VMH, KEGG or MetaCyc, so a group may be only a fragment of its pathway.
Identifiers like cdf:CD630_17350 are KEGG genes, often of other species, which seem to stand in for this genome's matching genes.

reaction | equation | compartment | EC | gene rule | PMID
rxn03599_c: Chloroacetic acid halidohydrolase | Chloroacetic acid + H2O <=> Cl- + H+ + Glycolate | cytosol | 3.8.1.2, 3.8.1.3 | cdf:CD630_17350 | -
rxn03691_c: rxn03691 | 3-Chloro-cis,cis-muconate + H+ <=> Protoanemonin + CO2 + Cl- | cytosol | 5.5.1.1 | bkw:BkAM31D_16425 | -
rxn03800_c: Protoanemonin lactonohydrolase | Protoanemonin + H2O <=> cis-Acetylacrylate + H+ | cytosol | 3.1.1.45 | mgy:MGMSRv2__3679 or pla:Plav_2252 | -
rxn38509_c: 4-carboxymethylenebut-2-en-4-olide lactonohydrolase | trans-4-Carboxymethylenebut-2-en-4-olide + H2O <=> Maleylacetate + H+ | cytosol | 3.1.1.45 | mgy:MGMSRv2__3679 or pla:Plav_2252 | -
rxn38059_c: 4-Carboxymethylenebut-2-en-4-olide lactonohydrolase | 4-Carboxymethylenebut-2-en-4-olide + H2O <=> H+ + Maleylacetate | cytosol | 3.1.1.45 | mgy:MGMSRv2__3679 or pla:Plav_2252 | -
rxn04650_c: 4-carboxymethylenebut-2-en-4-olide lactonohydrolase | 2,5-Dichloro-carboxymethylenebut-2-en-4-olide + H2O => 2,5-Dichloro-4-oxohex-2-enedioate + H+ | cytosol | 3.1.1.45 | mgy:MGMSRv2__3679 or pla:Plav_2252 | -
rxn15998_c: 2,3,5-trichlorodienelactone lactonohydrolase | 2,3,5-Trichlorodienelactone + H2O => 2,3,5-Trichloromaleylacetate + H+ | cytosol | 3.1.1.45 | mgy:MGMSRv2__3679 or pla:Plav_2252 | -

Genes: cdf:CD630_17350, mgy:MGMSRv2__3679, pla:Plav_2252, bkw:BkAM31D_16425